Glucosinolate biosynthesis in Pseudomonas putida KT2440
Subsystem of RA3 (SystemsBioinformatics/pub-data), a genome-scale metabolic model of Pseudomonas putida KT2440. It holds 7 reactions and 2 genes.

1. L-methionine:2-oxo-acid aminotransferase (R08618), EC 2.6.1.88
   L-Methionine + 2-Oxo acid <=> L-Amino acid + 4-Methylthio-2-oxobutanoic acid  (system)
   Genes: PP_0858

2. 2-(2'-methylthio)ethylmalate hydroxymutase (R08620), EC 4.2.1.170
   2-(2'-Methylthio)ethylmalic acid <=> 3-(2'-Methylthio)ethylmalic acid  (system)
   Genes: PP_1985

3. 2-(3'-methylthio)propylmalate hydroxymutase (R08624), EC 4.2.1.170
   2-(3'-Methylthio)propylmalic acid => 3-(3'-Methylthio)propylmalic acid  (system)
   Genes: PP_1985

4. 2-(3'-methylthio)butylmalate hydroxymutase (R08628), EC 4.2.1.170
   2-(4'-Methylthio)butylmalic acid => 3-(4'-Methylthio)butylmalic acid  (system)
   Genes: PP_1985

5. 2-(3'-methylthio)pentylmalate hydroxymutase (R08634), EC 4.2.1.170
   2-(5'-Methylthio)pentylmalic acid => 3-(5'-Methylthio)pentylmalic acid  (system)
   Genes: PP_1985

6. 2-(3'-methylthio)hexylmalate hydroxymutase (R08641), EC 4.2.1.170
   2-(6'-Methylthio)hexylmalic acid => 3-(6'-Methylthio)hexylmalic acid  (system)
   Genes: PP_1985

7. 2-(3'-methylthio)heptylmalate hydroxymutase (R08645), EC 4.2.1.170
   2-(7'-Methylthio)heptylmalic acid => 3-(7'-Methylthio)heptylmalic acid  (system)
   Genes: PP_1985